Organism: Vibrio fluvialis I21563
Category: Metabolite Pathway / Metabolic
Propagated by homology from SMP0000837

Description:
The biosynthesis of threonine starts with oxalacetic acid interacting with an L-glutamic acid through an aspartate aminotransferase resulting in a oxoglutaric acid and an L-aspartic acid. The latter compound is then phosphorylated by an ATP driven Aspartate kinase resulting in an a release of an ADP and an L-aspartyl-4-phosphate. L-aspartyl-4-phosphate then interacts with a hydrogen ion through an NADPH driven aspartate semialdehyde dehydrogenase resulting in the release of a phosphate, an NADP and a L-aspartate-semialdehyde. The latter compound interacts with a hydrogen ion through a NADPH driven aspartate kinase / homoserine dehydrogenase resulting in the release of an NADP and a L-homoserine. L-homoserine is phosphorylated through an ATP driven homoserine kinase resulting in the release of an ADP, a hydrogen ion and a O-phosphohomoserine. O-phosphohomoserine then interacts with a water molecule and threonine synthase resulting in the release of a phosphate and an L-threonine.

Pathway: Threonine Biosynthesis (SMP0399834)